A KEGG organism pathway
Organism: Wenzhouxiangella sp. AB-CW3 (Prokaryotes > Bacteria > other Gammaproteobacteria > Wenzhouxiangella) (part 4 of 6)
The steps and any description are KEGG's general ones. This genome's genes are matched to them by orthology.

Reaction sequence 56:
5) Orotate + 5-Phospho-alpha-D-ribose 1-diphosphate <=> Orotidine 5'-phosphate. Orotidine 5'-phosphate + Diphosphate <=> Orotate + 5-Phospho-alpha-D-ribose 1-diphosphate (R01870, EC 2.4.2.10). Catalysed by orotate phosphoribosyltransferase: pyrE (IC757_00535).
6) Orotidine 5'-phosphate <=> UMP. Orotidine 5'-phosphate <=> UMP + CO2 (R00965, EC 4.1.1.23). Catalysed by orotidine-5'-phosphate decarboxylase: pyrF (IC757_00495).

Reaction sequence 57 (genes listed for only part of it):
1) Sulfur-carrier protein <=> Adenylyl-[sulfur-carrier protein]. Reaction R07459. No gene is listed for this step.
2) Adenylyl-[sulfur-carrier protein] <=> Thiocarboxy-[sulfur-carrier protein]. Reaction R07461. No gene is listed for this step.
3) New starting compound: L-Tyrosine <=> Iminoglycine. Reaction R10246. No gene is listed for this step.
4) 1-Deoxy-D-xylulose 5-phosphate + Iminoglycine + Thiocarboxy-[sulfur-carrier protein] <=> 2-[(2R,5Z)-2-Carboxy-4-methylthiazol-5(2H)-ylidene]ethyl phosphate. 1-Deoxy-D-xylulose 5-phosphate + Iminoglycine + Thiocarboxy-[sulfur-carrier protein] <=> 2-[(2R,5Z)-2-Carboxy-4-methylthiazol-5(2H)-ylidene]ethyl phosphate + Sulfur-carrier protein + 2 H2O (R10247, EC 2.8.1.10). Catalysed by thiazole synthase: IC757_02070.
5) 2-[(2R,5Z)-2-Carboxy-4-methylthiazol-5(2H)-ylidene]ethyl phosphate <=> 2-(2-Carboxy-4-methylthiazol-5-yl)ethyl phosphate. Reaction R09977. No gene is listed for this step.
6) New starting compound: Aminoimidazole ribotide <=> 4-Amino-2-methyl-5-(phosphooxymethyl)pyrimidine. Aminoimidazole ribotide + S-Adenosyl-L-methionine <=> 4-Amino-2-methyl-5-(phosphooxymethyl)pyrimidine + 5'-Deoxyadenosine + L-Methionine + Formate + CO (R03472, EC 4.1.99.17). Catalysed by phosphomethylpyrimidine synthase: thiC (IC757_12510).
7) 4-Amino-2-methyl-5-(phosphooxymethyl)pyrimidine <=> 4-Amino-5-hydroxymethyl-2-methylpyrimidine diphosphate. ATP + 4-Amino-2-methyl-5-(phosphooxymethyl)pyrimidine <=> ADP + 4-Amino-5-hydroxymethyl-2-methylpyrimidine diphosphate (R04509, EC 2.7.4.7). Catalysed by hydroxymethylpyrimidine/phosphomethylpyrimidine kinase: thiD (IC757_05480).
8) 4-Amino-5-hydroxymethyl-2-methylpyrimidine diphosphate + 2-(2-Carboxy-4-methylthiazol-5-yl)ethyl phosphate <=> Thiamin monophosphate. 4-Amino-5-hydroxymethyl-2-methylpyrimidine diphosphate + 2-(2-Carboxy-4-methylthiazol-5-yl)ethyl phosphate <=> Thiamin monophosphate + Diphosphate + CO2 (R10712, EC 2.5.1.3). Catalysed by thiamine-phosphate pyrophosphorylase: IC757_16555.
9) Thiamin monophosphate <=> Thiamin diphosphate. ATP + Thiamin monophosphate <=> ADP + Thiamin diphosphate (R00617, EC 2.7.4.16). Catalysed by thiamine-monophosphate kinase: thiL (IC757_04535).

Reaction sequence 58:
1) L-Aspartate <=> 4-Phospho-L-aspartate. Reaction R00480 (thrA, IC757_02855), as in step 1 of reaction sequence 6.
2) 4-Phospho-L-aspartate <=> L-Aspartate 4-semialdehyde. Reaction R02291 (IC757_05375), as in step 2 of reaction sequence 6.
3) L-Aspartate 4-semialdehyde <=> L-2,4-Diaminobutanoate. L-Glutamate + L-Aspartate 4-semialdehyde <=> 2-Oxoglutarate + L-2,4-Diaminobutanoate (R06977, EC 2.6.1.76). Catalysed by diaminobutyrate-2-oxoglutarate transaminase: IC757_04095, ectB (IC757_15010).
4) L-2,4-Diaminobutanoate <=> N(gamma)-Acetyldiaminobutyrate. L-2,4-Diaminobutanoate + Acetyl-CoA <=> N(gamma)-Acetyldiaminobutyrate + CoA (R06978, EC 2.3.1.178). Catalysed by L-2,4-diaminobutyric acid acetyltransferase: ectA (IC757_15015).
5) N(gamma)-Acetyldiaminobutyrate <=> Ectoine. N(gamma)-Acetyldiaminobutyrate <=> H2O + Ectoine (R06979, EC 4.2.1.108). Catalysed by L-ectoine synthase: IC757_15005.

Reaction sequence 59:
1) L-Tyrosine <=> 3-(4-Hydroxyphenyl)pyruvate. L-Tyrosine + 2-Oxoglutarate <=> 3-(4-Hydroxyphenyl)pyruvate + L-Glutamate (R00734, EC 2.6.1.1, 2.6.1.9). Catalysed by aspartate aminotransferase: IC757_11245; histidinol-phosphate aminotransferase: IC757_11455, hisC.
2) 3-(4-Hydroxyphenyl)pyruvate <=> Homogentisate. 3-(4-Hydroxyphenyl)pyruvate + Oxygen <=> Homogentisate + CO2 (R02521, EC 1.13.11.27). Catalysed by 4-hydroxyphenylpyruvate dioxygenase: hppD (IC757_05200).
3) Homogentisate <=> 4-Maleylacetoacetate. Homogentisate + Oxygen <=> 4-Maleylacetoacetate (R02519, EC 1.13.11.5). Catalysed by homogentisate 1,2-dioxygenase: IC757_05195.
4) 4-Maleylacetoacetate <=> 4-Fumarylacetoacetate (R03181, EC 5.2.1.2). Catalysed by maleylacetoacetate isomerase: maiA (IC757_11510).
5) 4-Fumarylacetoacetate <=> Acetoacetate + Fumarate. Acetoacetate + Fumarate <=> 4-Fumarylacetoacetate + H2O (R01364, EC 3.7.1.2). Catalysed by fumarylacetoacetate (FAA) hydrolase: IC757_05190.

Reaction sequence 60 (genes listed for only part of it):
1) D-Erythrose 4-phosphate <=> 4-Phospho-D-erythronate. Reaction R01825. No gene is listed for this step.
2) 4-Phospho-D-erythronate <=> 2-Oxo-3-hydroxy-4-phosphobutanoate. Reaction R04210. No gene is listed for this step.
3) 2-Oxo-3-hydroxy-4-phosphobutanoate <=> O-Phospho-4-hydroxy-L-threonine. O-Phospho-4-hydroxy-L-threonine + 2-Oxoglutarate <=> 2-Oxo-3-hydroxy-4-phosphobutanoate + L-Glutamate (R05085, EC 2.6.1.52). Catalysed by phosphoserine aminotransferase: serC (IC757_11465).
4) O-Phospho-4-hydroxy-L-threonine <=> 2-Amino-3-oxo-4-phosphonooxybutyrate. O-Phospho-4-hydroxy-L-threonine + NAD+ <=> 2-Amino-3-oxo-4-phosphonooxybutyrate + NADH + H+ (R05681, EC 1.1.1.262). Catalysed by 4-hydroxythreonine-4-phosphate dehydrogenase: pdxA (IC757_01840).
5) 2-Amino-3-oxo-4-phosphonooxybutyrate <=> 3-Amino-2-oxopropyl phosphate. 2-Amino-3-oxo-4-phosphonooxybutyrate <=> 3-Amino-2-oxopropyl phosphate + CO2 (R07406, EC 1.1.1.262). Catalysed by 4-hydroxythreonine-4-phosphate dehydrogenase: pdxA.
6) 3-Amino-2-oxopropyl phosphate <=> Pyridoxine phosphate. 3-Amino-2-oxopropyl phosphate + 1-Deoxy-D-xylulose 5-phosphate <=> Pyridoxine phosphate + Orthophosphate + 2 H2O (R05838, EC 2.6.99.2). Catalysed by pyridoxine 5-phosphate synthase: pdxJ (IC757_04895).
7) Pyridoxine phosphate <=> Pyridoxal phosphate. Pyridoxine phosphate + Oxygen <=> Hydrogen peroxide + Pyridoxal phosphate (R00278, EC 1.4.3.5). Catalysed by pyridoxamine 5'-phosphate oxidase: pdxH (IC757_15665).

Reaction sequence 61 (genes listed for only part of it):
1) Nitrate <=> Nitrite. Nitrite + Acceptor + H2O <=> Nitrate + Reduced acceptor (R00798, EC 1.7.99.-). Catalysed by nitrate reductase (cytochrome): napA (IC757_15800); nitrate reductase (cytochrome), electron transfer subunit: IC757_15795.
  Alternative to step 1: Nitrate <=> Nitrite. 2 Ferrocytochrome + Nitrate <=> 2 Ferricytochrome + Nitrite + H2O (R03071, EC 1.9.6.1). Catalysed by nitrate reductase (cytochrome): napA.
2) Nitrite <=> Nitric oxide. Nitric oxide + H2O + Ferricytochrome c <=> Nitrite + Ferrocytochrome c + H+ (R00783, EC 1.7.2.1). Catalysed by nitrite reductase (NO-forming) / hydroxylamine reductase: IC757_12215. Alternatively: Nitric oxide + H2O + Oxidized azurin <=> Nitrite + Reduced azurin + H+ (R00785, EC 1.7.2.1). Catalysed by nitrite reductase (NO-forming) / hydroxylamine reductase: IC757_12215.
3) Nitric oxide <=> Nitrous oxide. Reaction R00294. No gene is listed for this step.
4) Nitrous oxide <=> Nitrogen. Nitrogen + 2 Ferricytochrome c + H2O <=> Nitrous oxide + 2 Ferrocytochrome c + 2 H+ (R02804, EC 1.7.2.4). Catalysed by nitrous-oxide reductase: IC757_12885.

Reaction sequence 62 (genes listed for only part of it):
1) L-Valine <=> 3-Methyl-2-oxobutanoic acid. Reaction R01214 (IC757_10460, IC757_13715), as in step 5 of reaction sequence 43.
2) 3-Methyl-2-oxobutanoic acid <=> 2-Dehydropantoate. 5,10-Methylenetetrahydrofolate + 3-Methyl-2-oxobutanoic acid + H2O <=> Tetrahydrofolate + 2-Dehydropantoate (R01226, EC 2.1.2.11). Catalysed by 3-methyl-2-oxobutanoate hydroxymethyltransferase: panB (IC757_03770).
3) 2-Dehydropantoate <=> (R)-Pantoate. Reaction R02472. No gene is listed for this step.
4) New starting compound: L-Aspartate <=> beta-Alanine. L-Aspartate <=> beta-Alanine + CO2 (R00489, EC 4.1.1.11). Catalysed by aspartate 1-decarboxylase: IC757_03045.
5) (R)-Pantoate + beta-Alanine <=> Pantothenate. ATP + (R)-Pantoate + beta-Alanine <=> AMP + Diphosphate + Pantothenate (R02473, EC 6.3.2.1). Catalysed by pantoate--beta-alanine ligase: IC757_03775.

Reaction sequence 63 (genes listed for only part of it):
1) AMP <=> IMP. Reaction R00181. No gene is listed for this step.
2) IMP <=> Inosine. IMP + H2O <=> Inosine + Orthophosphate (R01126, EC 3.1.3.5). Catalysed by 5'/3'-nucleotidase: surE (IC757_05925).
3) From the substrate of step 1: AMP <=> Adenosine. AMP + H2O <=> Adenosine + Orthophosphate (R00183, EC 3.1.3.5). Catalysed by 5'/3'-nucleotidase: surE.
4) Adenosine <=> Inosine. Adenosine + H2O <=> Inosine + Ammonia (R01560, EC 3.5.4.4). Catalysed by purine-nucleoside/S-methyl-5'-thioadenosine phosphorylase / adenosine deaminase: pgeF (IC757_02095).
5) Inosine <=> Hypoxanthine. Inosine + Orthophosphate <=> Hypoxanthine + alpha-D-Ribose 1-phosphate (R01863, EC 2.4.2.1). Catalysed by purine-nucleoside/S-methyl-5'-thioadenosine phosphorylase / adenosine deaminase: pgeF.
6) Hypoxanthine <=> Xanthine. Reaction R01768 or R01769. No gene is listed for this step.
7) Xanthine <=> Urate. Reaction R02103 or R02107. No gene is listed for this step.

Reaction sequence 64 (genes listed for only part of it):
1) L-Glutamate <=> 4-Aminobutanoate. Reaction R00261. No gene is listed for this step.
2) 4-Aminobutanoate <=> Succinate semialdehyde. 4-Aminobutanoate + Pyruvate <=> Succinate semialdehyde + L-Alanine (R10178, EC 2.6.1.96). Catalysed by 4-aminobutyrate---pyruvate transaminase: IC757_09990.
3) Succinate semialdehyde <=> Succinate. Succinate semialdehyde + NAD+ + H2O <=> Succinate + NADH + H+ (R00713, EC 1.2.1.16). Catalysed by succinate-semialdehyde dehydrogenase / glutarate-semialdehyde dehydrogenase: IC757_04105. Alternatively: Succinate semialdehyde + NADP+ + H2O <=> Succinate + NADPH + H+ (R00714, EC 1.2.1.16, 1.2.1.79). Catalysed by succinate-semialdehyde dehydrogenase / glutarate-semialdehyde dehydrogenase: IC757_04105.

Reaction sequence 65 (genes listed for only part of it):
1) L-Methionine <=> S-Adenosyl-L-methionine. Orthophosphate + Diphosphate + S-Adenosyl-L-methionine <=> ATP + L-Methionine + H2O (R00177, EC 2.5.1.6). Catalysed by S-adenosylmethionine synthetase: IC757_14160.
2) S-Adenosyl-L-methionine <=> S-Adenosyl-L-homocysteine. Reaction R04858. No gene is listed for this step.
3) S-Adenosyl-L-homocysteine <=> L-Homocysteine. S-Adenosyl-L-homocysteine + H2O <=> Adenosine + L-Homocysteine (R00192, EC 3.13.2.1). Catalysed by adenosylhomocysteinase: IC757_14155.
4) L-Serine + L-Homocysteine <=> L-Cystathionine. Reaction R01290 (IC757_11535), as in step 1 of reaction sequence 38.

Reaction sequence 66 (genes listed for only part of it):
1) L-Arginine <=> Agmatine. L-Arginine <=> Agmatine + CO2 (R00566, EC 4.1.1.19). Catalysed by arginine decarboxylase: speA (IC757_16155).
2) Agmatine <=> Putrescine. Reaction R01157. No gene is listed for this step.
3) New starting compound: S-Adenosyl-L-methionine <=> S-Adenosylmethioninamine. S-Adenosyl-L-methionine + H+ <=> S-Adenosylmethioninamine + CO2 (R00178, EC 4.1.1.50). Catalysed by S-adenosylmethionine decarboxylase: speD (IC757_02875).
4) S-Adenosylmethioninamine + Putrescine <=> Spermidine. S-Adenosylmethioninamine + Putrescine <=> 5'-Methylthioadenosine + Spermidine (R01920, EC 2.5.1.16). Catalysed by spermidine synthase: speE (IC757_16150).

Reaction sequence 67 (genes listed for only part of it):
1) Tetrahydrofolate <=> 5,10-Methylenetetrahydrofolate. 5,10-Methylenetetrahydrofolate + Glycine + H2O <=> Tetrahydrofolate + L-Serine (R00945, EC 2.1.2.1). Catalysed by glycine hydroxymethyltransferase: IC757_04495.
2) 5,10-Methylenetetrahydrofolate <=> 5,10-Methenyltetrahydrofolate. 5,10-Methylenetetrahydrofolate + NADP+ <=> 5,10-Methenyltetrahydrofolate + NADPH (R01220, EC 1.5.1.5). Catalysed by methylenetetrahydrofolate dehydrogenase (NADP+) / methenyltetrahydrofolate cyclohydrolase: folD (IC757_07785).
3) 5,10-Methenyltetrahydrofolate <=> 10-Formyltetrahydrofolate. 5,10-Methenyltetrahydrofolate + H2O <=> 10-Formyltetrahydrofolate + H+ (R01655, EC 3.5.4.9). Catalysed by methylenetetrahydrofolate dehydrogenase (NADP+) / methenyltetrahydrofolate cyclohydrolase: folD.
4) 10-Formyltetrahydrofolate <=> Tetrahydrofolate. Reaction R00943. No gene is listed for this step.

Reaction sequence 68 (genes listed for only part of it):
1) beta-D-Glucose 6-phosphate <=> D-Glucono-1,5-lactone 6-phosphate. Reaction R02736 (zwf), as in step 1 of reaction sequence 51.
2) D-Glucono-1,5-lactone 6-phosphate <=> 6-Phospho-D-gluconate. Reaction R02035. No gene is listed for this step.
3) 6-Phospho-D-gluconate <=> 2-Dehydro-3-deoxy-6-phospho-D-gluconate. 6-Phospho-D-gluconate <=> 2-Dehydro-3-deoxy-6-phospho-D-gluconate + H2O (R02036, EC 4.2.1.12). Catalysed by phosphogluconate dehydratase: IC757_02380, IC757_12070.
4) 2-Dehydro-3-deoxy-6-phospho-D-gluconate <=> D-Glyceraldehyde 3-phosphate + Pyruvate (R05605, EC 4.1.2.14). Catalysed by 2-dehydro-3-deoxyphosphogluconate aldolase / (4S)-4-hydroxy-2-oxoglutarate aldolase: eda (IC757_02370), eda (IC757_12075).

Reaction sequence 69 (genes listed for only part of it):
1) Pyruvate <=> (R)-2-Methylmalate. Reaction R07399. No gene is listed for this step.
2) (R)-2-Methylmalate <=> 2-Methylmaleate. (R)-2-Methylmalate <=> 2-Methylmaleate + H2O (R03896, EC 4.2.1.35). Catalysed by 3-isopropylmalate/(R)-2-methylmalate dehydratase large subunit: leuC; 3-isopropylmalate/(R)-2-methylmalate dehydratase small subunit: leuD.
3) 2-Methylmaleate <=> D-erythro-3-Methylmalate. 2-Methylmaleate + H2O <=> D-erythro-3-Methylmalate (R03898, EC 4.2.1.35). Catalysed by 3-isopropylmalate/(R)-2-methylmalate dehydratase large subunit: leuC; 3-isopropylmalate/(R)-2-methylmalate dehydratase small subunit: leuD.
4) D-erythro-3-Methylmalate <=> 2-Oxobutanoate. 2-Oxobutanoate + CO2 + NADH + H+ <=> D-erythro-3-Methylmalate + NAD+ (R00994, EC 1.1.1.85). Catalysed by 3-isopropylmalate dehydrogenase: leuB.

Reaction sequence 70 (genes listed for only part of it):
1) 5-(2-Hydroxyethyl)-4-methylthiazole <=> 4-Methyl-5-(2-phosphooxyethyl)thiazole. Reaction R04448. No gene is listed for this step.
2) New starting compound: 4-Amino-5-hydroxymethyl-2-methylpyrimidine <=> 4-Amino-2-methyl-5-(phosphooxymethyl)pyrimidine. ATP + 4-Amino-5-hydroxymethyl-2-methylpyrimidine <=> ADP + 4-Amino-2-methyl-5-(phosphooxymethyl)pyrimidine (R03471, EC 2.7.1.49). Catalysed by hydroxymethylpyrimidine/phosphomethylpyrimidine kinase: thiD.
3) 4-Amino-2-methyl-5-(phosphooxymethyl)pyrimidine <=> 4-Amino-5-hydroxymethyl-2-methylpyrimidine diphosphate. Reaction R04509 (thiD), as in step 7 of reaction sequence 57.
4) 4-Amino-5-hydroxymethyl-2-methylpyrimidine diphosphate + 4-Methyl-5-(2-phosphooxyethyl)thiazole <=> Thiamin monophosphate. 4-Amino-5-hydroxymethyl-2-methylpyrimidine diphosphate + 4-Methyl-5-(2-phosphooxyethyl)thiazole <=> Diphosphate + Thiamin monophosphate (R03223, EC 2.5.1.3). Catalysed by thiamine-phosphate pyrophosphorylase: IC757_16555.

Reaction sequence 71 (genes listed for only part of it):
1) 3-Phospho-D-glycerate <=> 3-Phosphonooxypyruvate. 3-Phospho-D-glycerate + NAD+ <=> 3-Phosphonooxypyruvate + NADH + H+ (R01513, EC 1.1.1.95). Catalysed by D-3-phosphoglycerate dehydrogenase / 2-oxoglutarate reductase: serA (IC757_07540).
2) 3-Phosphonooxypyruvate <=> O-Phospho-L-serine. O-Phospho-L-serine + 2-Oxoglutarate <=> 3-Phosphonooxypyruvate + L-Glutamate (R04173, EC 2.6.1.52). Catalysed by phosphoserine aminotransferase: serC.
3) O-Phospho-L-serine <=> L-Serine. Reaction R00582. No gene is listed for this step.

Reaction sequence 72 (genes listed for only part of it):
1) alpha-D-Glucose <=> alpha-D-Glucose 6-phosphate. Reaction R01786 or R02189. No gene is listed for this step.
2) alpha-D-Glucose 6-phosphate <=> D-Glucose 1-phosphate. D-Glucose 1-phosphate <=> alpha-D-Glucose 6-phosphate (R00959, EC 5.4.2.2). Catalysed by phosphomannomutase / phosphoglucomutase: IC757_04480.
3) D-Glucose 1-phosphate <=> UDP-glucose. UTP + D-Glucose 1-phosphate <=> Diphosphate + UDP-glucose (R00289, EC 2.7.7.9). Catalysed by UTP--glucose-1-phosphate uridylyltransferase: galU (IC757_02670).

Reaction sequence 73 (genes listed for only part of it):
1) GMP <=> Guanosine. GMP + H2O <=> Guanosine + Orthophosphate (R01227, EC 3.1.3.5). Catalysed by 5'/3'-nucleotidase: surE.
2) Guanosine <=> Guanine. Guanosine + Orthophosphate <=> Guanine + alpha-D-Ribose 1-phosphate (R02147, EC 2.4.2.1). Catalysed by purine-nucleoside/S-methyl-5'-thioadenosine phosphorylase / adenosine deaminase: pgeF.
3) Guanine <=> Xanthine. Reaction R01676. No gene is listed for this step.
4) Xanthine <=> Urate. Reaction R02103 or R02107. No gene is listed for this step.

Reaction sequence 74 (genes listed for only part of it):
1) UDP-N-acetyl-alpha-D-glucosamine <=> UDP-N-acetyl-2-amino-2-deoxy-D-glucuronate. UDP-N-acetyl-alpha-D-glucosamine + 2 NAD+ + H2O <=> UDP-N-acetyl-2-amino-2-deoxy-D-glucuronate + 2 NADH + 2 H+ (R00421, EC 1.1.1.136). Catalysed by UDP-N-acetyl-D-glucosamine/UDP-N-acetyl-D-galactosamine dehydrogenase: IC757_13460; UDP-N-acetyl-D-glucosamine dehydrogenase: IC757_06435.
2) UDP-N-acetyl-2-amino-2-deoxy-D-glucuronate <=> UDP-N-acetyl-D-galactosaminuronic acid. Reaction R08706. No gene is listed for this step.
3) From the substrate of step 1: UDP-N-acetyl-alpha-D-glucosamine <=> UDP-N-acetyl-D-galactosamine. Reaction R00418. No gene is listed for this step.
4) UDP-N-acetyl-D-galactosamine <=> UDP-N-acetyl-D-galactosaminuronic acid. UDP-N-acetyl-D-galactosamine + 2 NAD+ + H2O <=> UDP-N-acetyl-D-galactosaminuronic acid + 2 NADH + 2 H+ (R06894, EC 1.1.1.-). Catalysed by UDP-N-acetyl-D-glucosamine/UDP-N-acetyl-D-galactosamine dehydrogenase: IC757_13460.

Further reactions:
  3-Hydroxypropionyl-CoA <=> Propenoyl-CoA. 3-Hydroxypropionyl-CoA <=> Propenoyl-CoA + H2O (R03045, EC 4.2.1.17). Catalysed by 3-hydroxyacyl-CoA dehydrogenase / enoyl-CoA hydratase / 3-hydroxybutyryl-CoA epimerase: IC757_07805.
  2-Hydroxymuconate semialdehyde <=> 2-Hydroxymuconate. 2-Hydroxymuconate semialdehyde + NAD+ + H2O <=> 2-Hydroxymuconate + NADH + H+ (R02762, EC 1.2.1.85). Catalysed by aminomuconate-semialdehyde/2-hydroxymuconate-6-semialdehyde dehydrogenase: IC757_01595.
  2-Hydroxy-5-methyl-cis,cis-muconic semialdehyde <=> 2-Hydroxy-5-methyl-cis,cis-muconate. 2-Hydroxy-5-methyl-cis,cis-muconic semialdehyde + NAD+ + H2O <=> 2-Hydroxy-5-methyl-cis,cis-muconate + NADH + H+ (R05353, EC 1.2.1.85). Catalysed by aminomuconate-semialdehyde/2-hydroxymuconate-6-semialdehyde dehydrogenase: IC757_01595.
  3-Oxo-OPC8-CoA <=> OPC6-CoA. OPC6-CoA + Acetyl-CoA <=> CoA + 3-Oxo-OPC8-CoA (R07891, EC 2.3.1.16). Catalysed by acetyl-CoA acyltransferase: IC757_11320.
  3-Oxo-OPC6-CoA <=> OPC4-CoA. OPC4-CoA + Acetyl-CoA <=> CoA + 3-Oxo-OPC6-CoA (R07895, EC 2.3.1.16). Catalysed by acetyl-CoA acyltransferase: IC757_11320.
  3-Oxo-OPC4-CoA <=> (+)-7-Isojasmonic acid CoA. (+)-7-Isojasmonic acid CoA + Acetyl-CoA <=> CoA + 3-Oxo-OPC4-CoA (R07899, EC 2.3.1.16). Catalysed by acetyl-CoA acyltransferase: IC757_11320.
  L-Tyrosine <=> 4-Coumarate. L-Tyrosine <=> 4-Coumarate + Ammonia (R00737, EC 4.3.1.23). Catalysed by tyrosine ammonia-lyase: IC757_01615.
  2-Oxoglutarate <=> L-Glutamate. L-Glutamate + NADP+ + H2O <=> 2-Oxoglutarate + Ammonia + NADPH + H+ (R00248, EC 1.4.1.13, 1.4.1.3). Catalysed by glutamate dehydrogenase (NAD(P)+): IC757_12950; glutamate synthase (NADPH) large chain: gltB (IC757_12975); glutamate synthase (NADPH) small chain: IC757_12990.
  5'-Methylthioadenosine <=> S-Methyl-5-thio-D-ribose 1-phosphate. 5'-Methylthioadenosine + Orthophosphate <=> Adenine + S-Methyl-5-thio-D-ribose 1-phosphate (R01402, EC 2.4.2.28). Catalysed by purine-nucleoside/S-methyl-5'-thioadenosine phosphorylase / adenosine deaminase: pgeF.
  S-Methyl-5-thio-D-ribose 1-phosphate <=> S-Methyl-5-thio-D-ribulose 1-phosphate (R04420, EC 5.3.1.23). Catalysed by methylthioribose-1-phosphate isomerase: mtnA (IC757_08865).
  Isopentenyl diphosphate <=> Dimethylallyl diphosphate (R01123, EC 5.3.3.2). Catalysed by isopentenyl-diphosphate Delta-isomerase: idi (IC757_04175).
  5-Oxopentanoate <=> Glutarate. 5-Oxopentanoate + NAD+ + H2O <=> Glutarate + NADH + H+ (R02401, EC 1.2.1.20). Catalysed by succinate-semialdehyde dehydrogenase / glutarate-semialdehyde dehydrogenase: IC757_04105.
  Glutarate <=> Glutaryl-CoA. Glutarate + Succinyl-CoA <=> Glutaryl-CoA + Succinate (R13035, EC 2.8.3.-). Catalysed by glutaryl-CoA transferase: IC757_15170.
  Glutaryl-CoA <=> Crotonoyl-CoA. Glutaryl-CoA + Electron-transferring flavoprotein <=> Crotonoyl-CoA + Reduced electron-transferring flavoprotein + CO2 (R02488, EC 1.3.8.6). Catalysed by glutaryl-CoA dehydrogenase: IC757_11390.
  L-2-Aminoadipate 6-semialdehyde <=> L-2-Aminoadipate (R13037). Catalysed by L-aminoadipate-semialdehyde dehydrogenase: IC757_04835.
  Hydrogenobyrinate a,c diamide <=> Cob(II)yrinate a,c diamide. Hydrogenobyrinate a,c diamide + Cobalt ion + ATP + H2O <=> Cob(II)yrinate a,c diamide + Orthophosphate + ADP + H+ (R05227, EC 6.6.1.2). Catalysed by cobaltochelatase CobN: cobN (IC757_10440).
  Demethylmenaquinol <=> Menaquinol. Demethylmenaquinol + S-Adenosyl-L-methionine <=> Menaquinol + S-Adenosyl-L-homocysteine (R09736, EC 2.1.1.163). Catalysed by demethylmenaquinone methyltransferase / 2-methoxy-6-polyprenyl-1,4-benzoquinol methylase: ubiE.
  2-Polyprenyl-6-methoxyphenol <=> 2-Methoxy-6-all-trans-polyprenyl-1,4-benzoquinol. 2-Polyprenyl-6-methoxyphenol + Oxygen <=> 2-Methoxy-6-all-trans-polyprenyl-1,4-benzoquinol + H2O (R12658, EC 1.14.13.-). Catalysed by 2-octaprenyl-6-methoxyphenol hydroxylase: ubiH (IC757_03940).
  Cob(II)yrinate a,c diamide <=> Adenosyl cobyrinate a,c diamide. 2 ATP + 2 Cob(II)yrinate a,c diamide + [Reduced NADPH---hemoprotein reductase] <=> 2 Triphosphate + 2 Adenosyl cobyrinate a,c diamide + [Oxidized NADPH---hemoprotein reductase] (R12184, EC 2.5.1.17). Catalysed by cob(I)alamin adenosyltransferase: IC757_11955.
  5-Carboxy-2-pentenoyl-CoA <=> (3S)-3-Hydroxyadipyl-CoA. 5-Carboxy-2-pentenoyl-CoA + H2O <=> (3S)-3-Hydroxyadipyl-CoA (R06942, EC 4.2.1.17). Catalysed by 3-hydroxyacyl-CoA dehydrogenase / enoyl-CoA hydratase / 3-hydroxybutyryl-CoA epimerase: IC757_07805.
  (3S)-3-Hydroxyadipyl-CoA <=> 3-Oxoadipyl-CoA. (3S)-3-Hydroxyadipyl-CoA + NAD+ <=> 3-Oxoadipyl-CoA + NADH + H+ (R06941, EC 1.1.1.35). Catalysed by 3-hydroxyacyl-CoA dehydrogenase / enoyl-CoA hydratase / 3-hydroxybutyryl-CoA epimerase: IC757_07805.
  3-Oxoadipyl-CoA <=> Succinyl-CoA. Succinyl-CoA + Acetyl-CoA <=> CoA + 3-Oxoadipyl-CoA (R00829, EC 2.3.1.16). Catalysed by acetyl-CoA acyltransferase: IC757_11320.
  Coproporphyrin III <=> Fe-coproporphyrin III. Fe-coproporphyrin III + 2 H+ <=> Coproporphyrin III + Fe2+ (R11329, EC 4.99.1.9). Catalysed by protoporphyrin/coproporphyrin ferrochelatase: IC757_15070.
  Oxaloacetate <=> L-Aspartate. L-Aspartate + 2-Oxoglutarate <=> Oxaloacetate + L-Glutamate (R00355, EC 2.6.1.1). Catalysed by aspartate aminotransferase: IC757_11245.
  Pyruvate <=> L-Alanine. L-Alanine + 2-Oxoglutarate <=> Pyruvate + L-Glutamate (R00258, EC 2.6.1.2). Catalysed by alanine-synthesizing transaminase: IC757_03820.
  Anthraniloyl-CoA <=> 2-Methylquinolin-4-ol. Anthraniloyl-CoA + 2 Malonyl-CoA <=> 2-Methylquinolin-4-ol + 3 CO2 + 3 CoA (R12049, EC 2.3.1.-). Catalysed by acyl carrier protein: acpP (IC757_07845).
  Indoleglycerol phosphate <=> Indole. Indoleglycerol phosphate <=> Indole + D-Glyceraldehyde 3-phosphate (R02340, EC 4.2.1.20). Catalysed by tryptophan synthase alpha chain: IC757_05400; tryptophan synthase beta chain: trpB.
  D-4'-Phosphopantothenate <=> (R)-4'-Phosphopantothenoyl-L-cysteine. CTP + D-4'-Phosphopantothenate + L-Cysteine <=> CMP + Diphosphate + (R)-4'-Phosphopantothenoyl-L-cysteine (R04231, EC 6.3.2.5). Catalysed by phosphopantothenoylcysteine decarboxylase / phosphopantothenate---cysteine ligase: coaBC (IC757_00360).
  (R)-4'-Phosphopantothenoyl-L-cysteine <=> Pantetheine 4'-phosphate. (R)-4'-Phosphopantothenoyl-L-cysteine <=> Pantetheine 4'-phosphate + CO2 (R03269, EC 4.1.1.36). Catalysed by phosphopantothenoylcysteine decarboxylase / phosphopantothenate---cysteine ligase: coaBC.
  Pantetheine 4'-phosphate <=> Dephospho-CoA. ATP + Pantetheine 4'-phosphate <=> Diphosphate + Dephospho-CoA (R03035, EC 2.7.7.3). Catalysed by pantetheine-phosphate adenylyltransferase: coaD (IC757_10255).
  Acetate <=> Acetyl-CoA. ATP + Acetate + CoA <=> AMP + Diphosphate + Acetyl-CoA (R00235, EC 6.2.1.1). Catalysed by acetyl-CoA synthetase: acs (IC757_13985).
  2-Aminomuconate semialdehyde <=> 2-Aminomuconate. 2-Aminomuconate semialdehyde + NAD+ + H2O <=> 2-Aminomuconate + H+ + NADH (R03889, EC 1.2.1.32). Catalysed by aminomuconate-semialdehyde/2-hydroxymuconate-6-semialdehyde dehydrogenase: IC757_01595.
  5,10-Methylenetetrahydrofolate <=> 5-Methyltetrahydrofolate. 5-Methyltetrahydrofolate + NAD+ <=> 5,10-Methylenetetrahydrofolate + NADH + H+ (R07168, EC 1.5.1.54). Catalysed by methylenetetrahydrofolate reductase (NADH): metF (IC757_14150).
  (R)-5-Diphosphomevalonate <=> Isopentenyl diphosphate. ATP + (R)-5-Diphosphomevalonate <=> ADP + Orthophosphate + Isopentenyl diphosphate + CO2 (R01121, EC 4.1.1.33). Catalysed by diphosphomevalonate decarboxylase: mvaD (IC757_04160).
  2-trans,6-trans-Farnesal <=> Farnesoic acid. 2-trans,6-trans-Farnesal + NAD+ + H2O <=> Farnesoic acid + NADH + H+ (R08146, EC 1.2.1.3). Catalysed by aldehyde dehydrogenase (NAD+): IC757_11710.
  Dethiobiotin <=> Biotin. Dethiobiotin + Sulfur donor + 2 S-Adenosyl-L-methionine + 2 e- + 2 H+ <=> Biotin + 2 L-Methionine + 2 5'-Deoxyadenosine (R01078, EC 2.8.1.6). Catalysed by biotin synthase: bioB (IC757_13125).
  L-Threonine <=> 2-Oxobutanoate. L-Threonine <=> 2-Oxobutanoate + Ammonia (R00996, EC 4.3.1.19). Catalysed by threonine dehydratase: IC757_08130, ilvA (IC757_13695), IC757_15755.
  (Gal)1 (GlcNAc)2 (S)1 <=> (Gal)1 (GlcNAc)1 (S)1. G13074 + H2O <=> G01391 + N-Acetyl-D-glucosamine (R07809, EC 3.2.1.52). Catalysed by hexosaminidase: IC757_12185.
  (Gal)1 (GlcNAc)2 (S)2 <=> (Gal)1 (GlcNAc)1 (S)1. G13073 + H2O <=> G01391 + N-Acetyl-D-glucosamine 6-sulfate (R07810, EC 3.2.1.52). Catalysed by hexosaminidase: IC757_12185.
  L-Tryptophan <=> 7-Chloro-L-tryptophan. L-Tryptophan + FADH2 + Cl- + Oxygen + H+ <=> 7-Chloro-L-tryptophan + FAD + 2 H2O (R09570, EC 1.14.19.9). Catalysed by tryptophan 7-halogenase: IC757_02330.
  7,8-Dihydroneopterin 3'-triphosphate <=> 6-Pyruvoyltetrahydropterin. 7,8-Dihydroneopterin 3'-triphosphate <=> 6-Pyruvoyltetrahydropterin + Triphosphate (R04286, EC 4.2.3.12). Catalysed by 6-pyruvoyltetrahydropterin/6-carboxytetrahydropterin synthase: queD.
  Ammonia <=> L-Glutamine. ATP + L-Glutamate + Ammonia <=> ADP + Orthophosphate + L-Glutamine (R00253, EC 6.3.1.2). Catalysed by glutamine synthetase: glnA (IC757_14830).
  (2R)-3-Sulfolactate <=> 3-Sulfopyruvate. (2R)-3-Sulfolactate + NAD+ <=> 3-Sulfopyruvate + NADH + H+ (R07136, EC 1.1.1.37). Catalysed by malate dehydrogenase: IC757_09745.
  N-Acetylornithine <=> L-Ornithine. N-Acetylornithine + H2O <=> Acetate + L-Ornithine (R00669, EC 3.5.1.16). Catalysed by acetylornithine deacetylase: IC757_00605.
  Iminoaspartate <=> Quinolinate. Quinolinate + 2 H2O + Orthophosphate <=> Iminoaspartate + Glycerone phosphate (R04292, EC 2.5.1.72). Catalysed by quinolinate synthase: nadA (IC757_07440).
  O-Phospho-L-homoserine <=> L-Threonine. O-Phospho-L-homoserine + H2O <=> L-Threonine + Orthophosphate (R01466, EC 4.2.3.1). Catalysed by threonine synthase: IC757_03880, thrC (IC757_04740).
  Dephospho-CoA <=> CoA. ATP + Dephospho-CoA <=> ADP + CoA (R00130, EC 2.7.1.24). Catalysed by dephospho-CoA kinase: IC757_08585.
  Reduced FMN <=> FMN. Reduced FMN + NAD+ <=> FMN + NADH + H+ (R05705, EC 1.5.1.36). Catalysed by 4-hydroxyphenylacetate 3-hydroxylase, reductase component: IC757_10005.
  Acetoacetate <=> (R)-3-Hydroxybutanoate. (R)-3-Hydroxybutanoate + NAD+ <=> Acetoacetate + NADH + H+ (R01361, EC 1.1.1.30). Catalysed by 3-hydroxybutyrate dehydrogenase: IC757_05300.
  L-Serine <=> Pyruvate. L-Serine <=> Pyruvate + Ammonia (R00220, EC 4.3.1.17, 4.3.1.19). Catalysed by L-serine dehydratase: IC757_01740; threonine dehydratase: IC757_08130, ilvA, IC757_15755.
  3-Aminopropanal <=> beta-Alanine. 3-Aminopropanal + NAD+ + H2O <=> beta-Alanine + NADH + H+ (R00904, EC 1.2.1.3). Catalysed by aldehyde dehydrogenase (NAD+): IC757_11710.
  CDP-4-dehydro-6-deoxy-D-glucose <=> CDP-4-dehydro-3,6-dideoxy-D-glucose. CDP-4-dehydro-3,6-dideoxy-D-glucose + NAD+ + H2O <=> CDP-4-dehydro-6-deoxy-D-glucose + NADH + H+ (R03391, EC 1.17.1.1). Catalysed by CDP-4-dehydro-6-deoxyglucose reductase, E3: IC757_12165.
  CDP-4-dehydro-6-deoxy-D-glucose <=> CDP-4-dehydro-3,6-dideoxy-D-glucose. CDP-4-dehydro-3,6-dideoxy-D-glucose + NADP+ + H2O <=> CDP-4-dehydro-6-deoxy-D-glucose + NADPH + H+ (R03392, EC 1.17.1.1). Catalysed by CDP-4-dehydro-6-deoxyglucose reductase, E3: IC757_12165.
  1D-myo-Inositol 3-phosphate <=> myo-Inositol. 1D-myo-Inositol 3-phosphate + H2O <=> myo-Inositol + Orthophosphate (R01187, EC 3.1.3.25). Catalysed by myo-inositol-1(or 4)-monophosphatase: IC757_11615.
  N4-Acetylaminobutanal <=> 4-Acetamidobutanoate. N4-Acetylaminobutanal + NAD+ + H2O <=> 4-Acetamidobutanoate + NADH + H+ (R05050, EC 1.2.1.3). Catalysed by aldehyde dehydrogenase (NAD+): IC757_11710.
  gamma-L-Glutamylputrescine <=> gamma-Glutamyl-gamma-aminobutyraldehyde. gamma-L-Glutamylputrescine + H2O + Oxygen <=> gamma-Glutamyl-gamma-aminobutyraldehyde + Ammonia + Hydrogen peroxide (R07415, EC 1.4.3.-). Catalysed by gamma-glutamylputrescine oxidase: IC757_11325.
  (S)-Malate <=> Pyruvate + CO2. (S)-Malate + NADP+ <=> Pyruvate + CO2 + NADPH + H+ (R00216, EC 1.1.1.40). Catalysed by malate dehydrogenase (oxaloacetate-decarboxylating)(NADP+): IC757_15435.
  UDP-alpha-D-galactose <=> UDP-glucose. UDP-glucose <=> UDP-alpha-D-galactose (R00291, EC 5.1.3.2). Catalysed by UDP-glucose 4-epimerase: galE (IC757_13375).
  sn-Glycerol 3-phosphate <=> 1-Acyl-sn-glycerol 3-phosphate. sn-Glycerol 3-phosphate + Acyl-CoA <=> 1-Acyl-sn-glycerol 3-phosphate + CoA (R00851, EC 2.3.1.15). Catalysed by glycerol-3-phosphate O-acyltransferase: plsB (IC757_00490).
  (S)-1-Pyrroline-5-carboxylate <=> L-Proline. L-Proline + NAD+ <=> (S)-1-Pyrroline-5-carboxylate + NADH + H+ (R01248, EC 1.5.1.2). Catalysed by pyrroline-5-carboxylate reductase: IC757_15635.
  3-(Methylthio)propanoyl-CoA <=> 3-(Methylthio)acryloyl-CoA. 3-(Methylthio)propanoyl-CoA + Acceptor <=> 3-(Methylthio)acryloyl-CoA + Reduced acceptor (R11130, EC 1.3.99.41). Catalysed by 3-(methylsulfanyl)propanoyl-CoA dehydrogenase: IC757_07155.
  Chorismate <=> Prephenate (R01715, EC 5.4.99.5). Catalysed by chorismate mutase / prephenate dehydratase: pheA (IC757_11460).
  Prephenate <=> Phenylpyruvate. Prephenate <=> Phenylpyruvate + H2O + CO2 (R01373, EC 4.2.1.51). Catalysed by chorismate mutase / prephenate dehydratase: pheA.
  Phenylpyruvate <=> L-Phenylalanine. L-Phenylalanine + 2-Oxoglutarate <=> Phenylpyruvate + L-Glutamate (R00694, EC 2.6.1.1, 2.6.1.9). Catalysed by aspartate aminotransferase: IC757_11245; histidinol-phosphate aminotransferase: IC757_11455, hisC.
  L-Ornithine <=> D-Ornithine (R00672, EC 5.1.1.12). Catalysed by ornithine racemase: IC757_00915.
  L-Arogenate <=> L-Phenylalanine. L-Arogenate <=> L-Phenylalanine + H2O + CO2 (R00691, EC 4.2.1.51). Catalysed by chorismate mutase / prephenate dehydratase: pheA.
  O-Acetyl-L-serine + Hydrogen sulfide <=> L-Cysteine. O-Acetyl-L-serine + Hydrogen sulfide <=> L-Cysteine + Acetate (R00897, EC 2.5.1.47). Catalysed by cysteine synthase: cysK (IC757_00275), IC757_05680, IC757_11170.
  D-Glucose 1-phosphate <=> D-Glucose 6-phosphate (R08639, EC 5.4.2.2). Catalysed by phosphomannomutase / phosphoglucomutase: IC757_04480.
  UDP-N-acetyl-alpha-D-glucosamine <=> UDP-N-acetyl-D-mannosamine (R00420, EC 5.1.3.14). Catalysed by UDP-N-acetylglucosamine 2-epimerase (non-hydrolysing): wecB (IC757_06415).
  Hexadecanoic acid <=> Palmitoyl-CoA. ATP + Hexadecanoic acid + CoA <=> AMP + Palmitoyl-CoA + Diphosphate (R01280, EC 6.2.1.3). Catalysed by long-chain-fatty-acid---CoA ligase: fadD (IC757_07890).
  Ubiquinone + NADH + H+ => Ubiquinol + NAD+. Ubiquinone + NADH + H+ + 4 H+ <=> Ubiquinol + NAD+ + 4 H+ (R11945, EC 7.1.1.2). Catalysed by NADH-quinone oxidoreductase subunit A: IC757_13840; NADH-quinone oxidoreductase subunit B: IC757_13835; NADH-quinone oxidoreductase subunit C: IC757_13830; NADH-quinone oxidoreductase subunit D: IC757_13825; NADH-quinone oxidoreductase subunit E: nuoE (IC757_13820); NADH-quinone oxidoreductase subunit F: nuoF (IC757_13815); NADH-quinone oxidoreductase subunit G: IC757_13810; NADH-quinone oxidoreductase subunit H: nuoH (IC757_13805); NADH-quinone oxidoreductase subunit I: nuoI (IC757_13800); NADH-quinone oxidoreductase subunit J: IC757_13795; NADH-quinone oxidoreductase subunit K: nuoK (IC757_13790); NADH-quinone oxidoreductase subunit L: nuoL (IC757_13785); NADH-quinone oxidoreductase subunit M: IC757_13780; NADH-quinone oxidoreductase subunit N: nuoN (IC757_13770).
  D-Ribose 5-phosphate <=> 5-Phospho-alpha-D-ribose 1-diphosphate. ATP + D-Ribose 5-phosphate <=> AMP + 5-Phospho-alpha-D-ribose 1-diphosphate (R01049, EC 2.7.6.1). Catalysed by ribose-phosphate pyrophosphokinase: IC757_00050, IC757_07145.
  2-Oxoadipate <=> Glutaryl-CoA. 2-Oxoadipate + CoA + NAD+ <=> Glutaryl-CoA + CO2 + NADH + H+ (R01933, EC 1.2.1.-). Catalysed by dihydrolipoyl dehydrogenase: lpdA; 2-oxoglutarate dehydrogenase E2 component (dihydrolipoamide succinyltransferase): odhB.

This pathway is Metabolic pathways - Wenzhouxiangella sp. AB-CW3.
KEGG pathway wez01100
